Pathway: Metabolic pathways - Klebsiella pneumoniae CG43 (part 5 of 11)
KEGG pathway kpi01100
Organism: Klebsiella pneumoniae CG43 (Prokaryotes > Bacteria > Enterobacteria > Klebsiella)
Genes are placed on KEGG's reference pathway by orthology. The organism may not use every step.

[Homoprotocatechuate degradation, homoprotocatechuate => 2-oxohept-3-enedioate (module M00533, complete in this genome)]
Step 1: 3,4-Dihydroxyphenylacetate <=> 2-Hydroxy-5-carboxymethylmuconate semialdehyde. 3,4-Dihydroxyphenylacetate + Oxygen <=> 2-Hydroxy-5-carboxymethylmuconate semialdehyde (R03303, EC 1.13.11.15). Catalysed by 3,4-dihydroxyphenylacetate 2,3-dioxygenase: D364_24385.
Step 2: 2-Hydroxy-5-carboxymethylmuconate semialdehyde <=> 5-Carboxymethyl-2-hydroxymuconate. 2-Hydroxy-5-carboxymethylmuconate semialdehyde + NAD+ + H2O <=> 5-Carboxymethyl-2-hydroxymuconate + NADH + H+ (R04418, EC 1.2.1.60). Catalysed by 5-carboxymethyl-2-hydroxymuconic-semialdehyde dehydrogenase: D364_24390.
Step 3: 5-Carboxymethyl-2-hydroxymuconate <=> 5-Carboxy-2-oxohept-3-enedioate (R04379, EC 5.3.3.10). Catalysed by 5-carboxymethyl-2-hydroxymuconate isomerase: D364_24380.
Step 4: 5-Carboxy-2-oxohept-3-enedioate <=> 2-Hydroxyhepta-2,4-dienedioate. 5-Carboxy-2-oxohept-3-enedioate <=> 2-Hydroxyhepta-2,4-dienedioate + CO2 (R04380, EC 4.1.1.68). Catalysed by 5-oxopent-3-ene-1,2,5-tricarboxylate decarboxylase / 2-hydroxyhepta-2,4-diene-1,7-dioate isomerase: D364_24395, D364_24400.
Step 5: 2-Hydroxyhepta-2,4-dienedioate <=> 2-Oxohept-3-enedioate. 2-Oxohept-3-enedioate <=> 2-Hydroxyhepta-2,4-dienedioate (R04134, EC 5.3.3.-). Catalysed by 5-oxopent-3-ene-1,2,5-tricarboxylate decarboxylase / 2-hydroxyhepta-2,4-diene-1,7-dioate isomerase: D364_24395, D364_24400.

[Ascorbate degradation, ascorbate => D-xylulose-5P (module M00550, complete in this genome)]
Step 1: Ascorbate <=> L-Ascorbate 6-phosphate. Protein N(pi)-phospho-L-histidine + Ascorbate <=> Protein histidine + L-Ascorbate 6-phosphate (R07671, EC 2.7.1.194). Catalysed by ascorbate PTS system EIIA or EIIAB component: D364_01800, D364_08955, D364_23335; ascorbate PTS system EIIB component: D364_01795, D364_08950, D364_23330; ascorbate PTS system EIIC component: D364_01790, D364_08945, D364_23325.
Step 2: L-Ascorbate 6-phosphate <=> 3-Dehydro-L-gulonate 6-phosphate. L-Ascorbate 6-phosphate + H2O <=> 3-Dehydro-L-gulonate 6-phosphate (R07677, EC 3.1.1.-). Catalysed by L-ascorbate 6-phosphate lactonase: D364_23315.
Step 3: 3-Dehydro-L-gulonate 6-phosphate <=> L-Xylulose 5-phosphate. 3-Dehydro-L-gulonate 6-phosphate + H+ <=> L-Xylulose 5-phosphate + CO2 (R07125, EC 4.1.1.85). Catalysed by 3-dehydro-L-gulonate-6-phosphate decarboxylase: ulaD (D364_23340).
Step 4: L-Xylulose 5-phosphate <=> L-Ribulose 5-phosphate. L-Ribulose 5-phosphate <=> L-Xylulose 5-phosphate (R03244, EC 5.1.3.22). Catalysed by L-ribulose-5-phosphate 3-epimerase: D364_23345.
Step 5: L-Ribulose 5-phosphate <=> D-Xylulose 5-phosphate (R05850, EC 5.1.3.4). Catalysed by L-ribulose-5-phosphate 4-epimerase: araD (D364_00250), sgaE (D364_23350).

[Galactonate degradation, De Ley-Doudoroff pathway, galactonate => glycerate-3P (module M00552, complete in this genome)]
Step 1: D-Galactonate <=> 2-Dehydro-3-deoxy-D-galactonate. D-Galactonate <=> 2-Dehydro-3-deoxy-D-galactonate + H2O (R03033, EC 4.2.1.6). Catalysed by galactonate dehydratase: D364_20935.
Step 2: 2-Dehydro-3-deoxy-D-galactonate <=> 2-Dehydro-3-deoxy-6-phospho-D-galactonate. ATP + 2-Dehydro-3-deoxy-D-galactonate <=> ADP + 2-Dehydro-3-deoxy-6-phospho-D-galactonate (R03387, EC 2.7.1.58). Catalysed by 2-dehydro-3-deoxygalactonokinase: D364_20945, D364_24475.
Step 3: 2-Dehydro-3-deoxy-6-phospho-D-galactonate <=> D-Glyceraldehyde 3-phosphate. 2-Dehydro-3-deoxy-6-phospho-D-galactonate <=> Pyruvate + D-Glyceraldehyde 3-phosphate (R01064, EC 4.1.2.21). Catalysed by 2-dehydro-3-deoxyphosphogalactonate aldolase: D364_20940, D364_24480.
Step 4: D-Glyceraldehyde 3-phosphate <=> 3-Phospho-D-glyceroyl phosphate. Reaction R01061 (D364_06210, D364_07365, D364_08760), as in step 6 of module M00001.
Step 5: 3-Phospho-D-glyceroyl phosphate <=> 3-Phospho-D-glycerate. Reaction R01512 (D364_17270), as in step 7 of module M00001.

[Galacturonate degradation, bacteria, galacturonate => pyruvate + glyceraldehyde-3P (module M00631, complete in this genome)]
Step 1: D-Galacturonate <=> D-Tagaturonate (R01983, EC 5.3.1.12). Catalysed by glucuronate isomerase: D364_18135.
Step 2: D-Tagaturonate <=> D-Altronate. D-Altronate + NAD+ <=> D-Tagaturonate + NADH + H+ (R02555, EC 1.1.1.58). Catalysed by tagaturonate reductase: D364_08380.
Step 3: D-Altronate <=> 2-Dehydro-3-deoxy-D-gluconate. D-Altronate <=> 2-Dehydro-3-deoxy-D-gluconate + H2O (R01540, EC 4.2.1.7). Catalysed by altronate hydrolase: D364_18130.
Step 4: 2-Dehydro-3-deoxy-D-gluconate <=> 2-Dehydro-3-deoxy-6-phospho-D-gluconate. Reaction R01541 (D364_19825, D364_20005), as in step 4 of module M00061.
Step 5: 2-Dehydro-3-deoxy-6-phospho-D-gluconate <=> Pyruvate + D-Glyceraldehyde 3-phosphate. Reaction R05605 (D364_12025), as in step 5 of module M00061.

[Arginine succinyltransferase pathway, arginine => glutamate (module M00879, complete in this genome)]
Step 1: L-Arginine <=> N2-Succinyl-L-arginine. Succinyl-CoA + L-Arginine <=> CoA + N2-Succinyl-L-arginine (R00832, EC 2.3.1.109). Catalysed by arginine N-succinyltransferase: D364_06335, D364_07325.
Step 2: N2-Succinyl-L-arginine <=> N2-Succinyl-L-ornithine. N2-Succinyl-L-arginine + 2 H2O <=> N2-Succinyl-L-ornithine + CO2 + 2 Ammonia (R04189, EC 3.5.3.23). Catalysed by succinylarginine dihydrolase: D364_06345, D364_07335.
Step 3: N2-Succinyl-L-ornithine <=> N-Succinyl-L-glutamate 5-semialdehyde. N2-Succinyl-L-ornithine + 2-Oxoglutarate <=> N-Succinyl-L-glutamate 5-semialdehyde + L-Glutamate (R04217, EC 2.6.1.81). Catalysed by succinylornithine aminotransferase: D364_06330, D364_07320.
Step 4: N-Succinyl-L-glutamate 5-semialdehyde <=> N-Succinyl-L-glutamate. N-Succinyl-L-glutamate 5-semialdehyde + NAD+ + H2O <=> N-Succinyl-L-glutamate + NADH + H+ (R05049, EC 1.2.1.71). Catalysed by succinylglutamic semialdehyde dehydrogenase: astD (D364_06340), astD (D364_07330).
Step 5: N-Succinyl-L-glutamate <=> L-Glutamate. N-Succinyl-L-glutamate + H2O <=> L-Glutamate + Succinate (R00411, EC 3.5.1.96). Catalysed by succinylglutamate desuccinylase: D364_06350, D364_07340.

[Molybdenum cofactor biosynthesis, GTP => molybdenum cofactor (module M00880, complete in this genome)]
Step 1: GTP <=> (8S)-3',8-Cyclo-7,8-dihydroguanosine 5'-triphosphate. GTP + S-Adenosyl-L-methionine + Reduced acceptor <=> (8S)-3',8-Cyclo-7,8-dihydroguanosine 5'-triphosphate + 5'-Deoxyadenosine + L-Methionine + Acceptor (R09394, EC 4.1.99.22). Catalysed by GTP 3',8-cyclase: moaA (D364_04240).
Step 2: (8S)-3',8-Cyclo-7,8-dihydroguanosine 5'-triphosphate <=> Precursor Z. (8S)-3',8-Cyclo-7,8-dihydroguanosine 5'-triphosphate + H2O <=> Precursor Z + Diphosphate (R11372, EC 4.6.1.17). Catalysed by cyclic pyranopterin monophosphate synthase: moaC (D364_04250).
Step 3: Precursor Z <=> Molybdopterin. Precursor Z + 2 Thiocarboxy-[sulfur-carrier protein] <=> Molybdopterin + 2 Sulfur-carrier protein (R09395, EC 2.8.1.12). Catalysed by molybdopterin synthase catalytic subunit: moaE (D364_04260).
Step 4: Molybdopterin <=> Adenylated molybdopterin. ATP + Molybdopterin <=> Diphosphate + Adenylated molybdopterin (R09726, EC 2.7.7.75). Catalysed by molybdopterin adenylyltransferase: D364_04245; molybdopterin adenylyltransferase: mogA (D364_00040).
Step 5: Adenylated molybdopterin <=> Molybdoenzyme molybdenum cofactor. Adenylated molybdopterin + Molybdate <=> Molybdoenzyme molybdenum cofactor + AMP + H2O (R09735, EC 2.10.1.1). Catalysed by molybdopterin molybdotransferase: D364_04515.

[Pyrimidine degradation, uracil => 3-hydroxypropanoate (module M00939, complete in this genome)]
Step 1: Uracil <=> (Z)-3-Ureidoacrylate peracid. Uracil + Reduced FMN + Oxygen <=> (Z)-3-Ureidoacrylate peracid + FMN (R09936, EC 1.14.99.46). Catalysed by pyrimidine oxygenase: D364_05395; flavin reductase: D364_05370.
Step 2: (Z)-3-Ureidoacrylate peracid <=> (Z)-3-Peroxyaminoacrylate. (Z)-3-Ureidoacrylate peracid + H2O <=> (Z)-3-Peroxyaminoacrylate + Carbamate (R09947, EC 3.5.1.110). Catalysed by ureidoacrylate peracid hydrolase: D364_05390.
Step 3: (Z)-3-Peroxyaminoacrylate <=> Aminoacrylate (R09982). Catalysed by aminoacrylate peracid reductase: D364_05385.
Step 4: Aminoacrylate <=> 3-Oxopropanoate. Aminoacrylate + H2O <=> 3-Oxopropanoate + Ammonia (R09983, EC 3.5.1.-). Catalysed by aminoacrylate hydrolase: D364_05380.
Step 5: 3-Oxopropanoate <=> 3-Hydroxypropanoate. 3-Hydroxypropanoate + NADP+ <=> 3-Oxopropanoate + NADPH + H+ (R09289, EC 1.1.1.-). Catalysed by 3-hydroxypropanoate dehydrogenase: D364_05375; 3-hydroxy acid dehydrogenase / malonic semialdehyde reductase: D364_08075.

[Methionine degradation (module M00035, complete in this genome)]
Step 1: L-Methionine <=> S-Adenosyl-L-methionine. Reaction R00177 (D364_17380), as in step 1 of module M00034.
Step 2: S-Adenosyl-L-methionine <=> S-Adenosyl-L-homocysteine. S-Adenosyl-L-methionine + DNA cytosine <=> S-Adenosyl-L-homocysteine + 5-Methylcytosine in DNA (R04858, EC 2.1.1.37). Catalysed by DNA (cytosine-5)-methyltransferase 1: D364_12345.
Step 3: S-Adenosyl-L-homocysteine <=> L-Homocysteine. S-Adenosyl-L-homocysteine + H2O <=> Adenosine + L-Homocysteine (R00192, EC 3.13.2.1). Catalysed by adenosylhomocysteinase: D364_12560.
Step 4: L-Serine + L-Homocysteine <=> L-Cystathionine. L-Serine + L-Homocysteine <=> L-Cystathionine + H2O (R01290, EC 4.2.1.22). Catalysed by cystathionine beta-synthase: D364_17555.

[Adenine ribonucleotide biosynthesis, IMP => ADP,ATP (module M00049, complete in this genome)]
Step 1: IMP <=> N6-(1,2-Dicarboxyethyl)-AMP. GTP + IMP + L-Aspartate <=> GDP + Orthophosphate + N6-(1,2-Dicarboxyethyl)-AMP (R01135, EC 6.3.4.4). Catalysed by adenylosuccinate synthase: D364_23270.
Step 2: N6-(1,2-Dicarboxyethyl)-AMP <=> AMP. N6-(1,2-Dicarboxyethyl)-AMP <=> Fumarate + AMP (R01083, EC 4.3.2.2). Catalysed by adenylosuccinate lyase: D364_05910.
Step 3: AMP <=> ADP. ATP + AMP <=> 2 ADP (R00127, EC 2.7.4.3). Catalysed by adenylate kinase: adk (D364_02330).
Step 4: ADP <=> ATP. ATP + NDP <=> ADP + Nucleoside triphosphate (R00331, EC 2.7.4.6). Catalysed by nucleoside-diphosphate kinase: D364_14630.

[Polyamine biosynthesis, arginine => agmatine => putrescine => spermidine (module M00133, complete in this genome)]
Step 1: L-Arginine <=> Agmatine. L-Arginine <=> Agmatine + CO2 (R00566, EC 4.1.1.19). Catalysed by arginine decarboxylase: D364_17370.
Step 2: Agmatine <=> Putrescine. Agmatine + H2O <=> Putrescine + Urea (R01157, EC 3.5.3.11). Catalysed by agmatinase: D364_17365.
Step 3: New starting compound: S-Adenosyl-L-methionine <=> S-Adenosylmethioninamine. Reaction R00178 (D364_00590), as in step 2 of module M00034.
Step 4: S-Adenosylmethioninamine + Putrescine <=> Spermidine. Reaction R01920 (D364_00595), as in step 3 of module M00034.

[CMP-KDO biosynthesis, ribulose-5P => CMP-KDO (module M00063, complete in this genome)]
Step 1: D-Ribulose 5-phosphate <=> D-Arabinose 5-phosphate. D-Arabinose 5-phosphate <=> D-Ribulose 5-phosphate (R01530, EC 5.3.1.13). Catalysed by arabinose-5-phosphate isomerase: D364_18515.
Step 2: D-Arabinose 5-phosphate <=> 3-Deoxy-D-manno-octulosonate 8-phosphate. 3-Deoxy-D-manno-octulosonate 8-phosphate + Orthophosphate <=> Phosphoenolpyruvate + D-Arabinose 5-phosphate + H2O (R03254, EC 2.5.1.55). Catalysed by 2-dehydro-3-deoxyphosphooctonate aldolase (KDO 8-P synthase): D364_11410.
Step 3: 3-Deoxy-D-manno-octulosonate 8-phosphate <=> 3-Deoxy-D-manno-octulosonate. 3-Deoxy-D-manno-octulosonate 8-phosphate + H2O <=> 3-Deoxy-D-manno-octulosonate + Orthophosphate (R03350, EC 3.1.3.45). Catalysed by 3-deoxy-D-manno-octulosonate 8-phosphate phosphatase (KDO 8-P phosphatase): D364_18520.
Step 4: 3-Deoxy-D-manno-octulosonate <=> CMP-3-deoxy-D-manno-octulosonate. CTP + 3-Deoxy-D-manno-octulosonate <=> Diphosphate + CMP-3-deoxy-D-manno-octulosonate (R03351, EC 2.7.7.38). Catalysed by 3-deoxy-manno-octulosonate cytidylyltransferase (CMP-KDO synthetase): D364_04950.

[Histidine degradation, histidine => N-formiminoglutamate => glutamate (module M00045, complete in this genome)]
Step 1: L-Histidine <=> Urocanate. L-Histidine <=> Urocanate + Ammonia (R01168, EC 4.3.1.3). Catalysed by histidine ammonia-lyase: D364_04150.
Step 2: Urocanate <=> 4-Imidazolone-5-propanoate. 4-Imidazolone-5-propanoate <=> Urocanate + H2O (R02914, EC 4.2.1.49). Catalysed by urocanate hydratase: D364_04145.
Step 3: 4-Imidazolone-5-propanoate <=> N-Formimino-L-glutamate. 4-Imidazolone-5-propanoate + H2O <=> N-Formimino-L-glutamate (R02288, EC 3.5.2.7). Catalysed by imidazolonepropionase: D364_04130.
Step 4: N-Formimino-L-glutamate <=> N-Formyl-L-glutamate. Reaction R02286. No gene is listed for this step.
Step 5: N-Formyl-L-glutamate <=> L-Glutamate. Reaction R00525. No gene is listed for this step.
Alternative to steps 4-5: N-Formimino-L-glutamate <=> L-Glutamate. N-Formimino-L-glutamate + H2O <=> L-Glutamate + Formamide (R02285, EC 3.5.3.8). Catalysed by formiminoglutamase: D364_04135.

[Assimilatory sulfate reduction, sulfate => H2S (module M00176, complete in this genome)]
Step 1: Sulfate <=> Adenylyl sulfate. ATP + Sulfate <=> Diphosphate + Adenylyl sulfate (R00529, EC 2.7.7.4). Catalysed by sulfate adenylyltransferase subunit 1: cysN (D364_15870); sulfate adenylyltransferase subunit 2: D364_15875.
Step 2: Adenylyl sulfate <=> 3'-Phosphoadenylyl sulfate. ATP + Adenylyl sulfate <=> ADP + 3'-Phosphoadenylyl sulfate (R00509, EC 2.7.1.25). Catalysed by adenylylsulfate kinase: D364_15865.
Step 3: 3'-Phosphoadenylyl sulfate <=> Sulfite. Thioredoxin + 3'-Phosphoadenylyl sulfate <=> Thioredoxin disulfide + Sulfite + Adenosine 3',5'-bisphosphate (R02021, EC 1.8.4.8). Catalysed by phosphoadenosine phosphosulfate reductase: D364_15890.
Step 4: Sulfite <=> Hydrogen sulfide. Hydrogen sulfide + 3 NADP+ + 3 H2O <=> Sulfite + 3 NADPH + 3 H+ (R00858, EC 1.8.1.2). Catalysed by sulfite reductase (NADPH) flavoprotein alpha-component: cysJ (D364_15900); sulfite reductase (NADPH) hemoprotein beta-component: D364_15895.

[Glycine cleavage system (module M00621, complete in this genome)]
Step 1: Glycine + Lipoylprotein <=> [Protein]-S8-aminomethyldihydrolipoyllysine + CO2 (R03425, EC 1.4.4.2). Catalysed by glycine cleavage system P protein (glycine dehydrogenase): D364_17190.
Step 2: [Protein]-S8-aminomethyldihydrolipoyllysine + Tetrahydrofolate <=> Dihydrolipoylprotein + 5,10-Methylenetetrahydrofolate + Ammonia (R04125, EC 2.1.2.10). Catalysed by glycine cleavage system T protein (aminomethyltransferase): gcvT (D364_17200).
Step 3: Dihydrolipoylprotein <=> Lipoylprotein. Dihydrolipoylprotein + NAD+ <=> Lipoylprotein + NADH + H+ (R03815, EC 1.8.1.4). Catalysed by dihydrolipoyl dehydrogenase: D364_00560, D364_01315.
Step 4: From the substrate of step 2: Glycine + Tetrahydrofolate <=> Ammonia + 5,10-Methylenetetrahydrofolate. Glycine + Tetrahydrofolate + NAD+ <=> 5,10-Methylenetetrahydrofolate + Ammonia + CO2 + NADH + H+ (R01221, EC 1.4.1.27). Catalysed by glycine cleavage system P protein (glycine dehydrogenase): D364_17190; dihydrolipoyl dehydrogenase: D364_00560, D364_01315; glycine cleavage system T protein (aminomethyltransferase): gcvT; glycine cleavage system H protein: D364_17195.

[Galactose degradation, Leloir pathway, galactose => alpha-D-glucose-1P (module M00632, complete in this genome)]
Step 1: D-Galactose <=> alpha-D-Galactose (R10619, EC 5.1.3.3). Catalysed by aldose 1-epimerase: galM (D364_03980).
Step 2: alpha-D-Galactose <=> alpha-D-Galactose 1-phosphate. ATP + alpha-D-Galactose <=> ADP + alpha-D-Galactose 1-phosphate (R01092, EC 2.7.1.6). Catalysed by galactokinase: D364_03985.
Step 3: alpha-D-Galactose 1-phosphate + UDP-glucose <=> UDP-alpha-D-galactose + D-Glucose 1-phosphate. UDP-glucose + alpha-D-Galactose 1-phosphate <=> D-Glucose 1-phosphate + UDP-alpha-D-galactose (R00955, EC 2.7.7.12). Catalysed by UDPglucose--hexose-1-phosphate uridylyltransferase: D364_03990.
Step 4: UDP-alpha-D-galactose <=> UDP-glucose. UDP-glucose <=> UDP-alpha-D-galactose (R00291, EC 5.1.3.2). Catalysed by UDP-glucose 4-epimerase: D364_03995.

[Catechol ortho-cleavage, catechol => 3-oxoadipate (module M00568, complete in this genome)]
Step 1: Catechol <=> cis,cis-Muconate. Catechol + Oxygen <=> cis,cis-Muconate (R00817, EC 1.13.11.1). Catalysed by catechol 1,2-dioxygenase: D364_09605.
Step 2: cis,cis-Muconate <=> (S)-5-Oxo-2,5-dihydrofuran-2-acetate (R06989, EC 5.5.1.1). Catalysed by muconate cycloisomerase: D364_09615.
Step 3: (S)-5-Oxo-2,5-dihydrofuran-2-acetate <=> 2-Oxo-2,3-dihydrofuran-5-acetate (R06990, EC 5.3.3.4). Catalysed by muconolactone D-isomerase: D364_09610.
Step 4: 2-Oxo-2,3-dihydrofuran-5-acetate <=> 3-Oxoadipate. 2-Oxo-2,3-dihydrofuran-5-acetate + H2O <=> 3-Oxoadipate (R02991, EC 3.1.1.24). Catalysed by 3-oxoadipate enol-lactonase: D364_07820.

[Leucine biosynthesis, 2-oxoisovalerate => 2-oxoisocaproate (module M00432, complete in this genome)]
Step 1: 3-Methyl-2-oxobutanoic acid + Acetyl-CoA <=> alpha-Isopropylmalate. alpha-Isopropylmalate + CoA <=> Acetyl-CoA + 3-Methyl-2-oxobutanoic acid + H2O (R01213, EC 2.3.3.13). Catalysed by 2-isopropylmalate synthase: D364_00350, D364_15380.
Step 2: alpha-Isopropylmalate => (2R,3S)-3-Isopropylmalate. alpha-Isopropylmalate <=> 2-Isopropylmaleate + H2O (R03968, EC 4.2.1.33). Catalysed by 3-isopropylmalate/(R)-2-methylmalate dehydratase large subunit: D364_00340; 3-isopropylmalate/(R)-2-methylmalate dehydratase small subunit: leuD (D364_00335). Then: (2R,3S)-3-Isopropylmalate <=> 2-Isopropylmaleate + H2O (R04001, EC 4.2.1.33). Catalysed by 3-isopropylmalate/(R)-2-methylmalate dehydratase large subunit: D364_00340; 3-isopropylmalate/(R)-2-methylmalate dehydratase small subunit: leuD.
Step 3: (2R,3S)-3-Isopropylmalate <=> 4-Methyl-2-oxopentanoate. (2R,3S)-3-Isopropylmalate + NAD+ <=> (2S)-2-Isopropyl-3-oxosuccinate + NADH + H+ (R04426, EC 1.1.1.85). Catalysed by 3-isopropylmalate dehydrogenase: D364_00345. Then: 4-Methyl-2-oxopentanoate + CO2 <=> (2S)-2-Isopropyl-3-oxosuccinate (R01652). Non-enzymatic.

[Fatty acid biosynthesis, initiation (module M00082, complete in this genome)]
Step 1: Acetyl-CoA <=> Malonyl-CoA. ATP + Acetyl-CoA + HCO3- <=> ADP + Orthophosphate + Malonyl-CoA (R00742, EC 6.4.1.2). Catalysed by acetyl-CoA carboxylase, biotin carboxylase subunit: D364_18760; acetyl-CoA carboxylase carboxyl transferase subunit alpha: D364_00955; acetyl-CoA carboxylase carboxyl transferase subunit beta: D364_13785; acetyl-CoA carboxylase biotin carboxyl carrier protein: D364_18755.
Step 2: Malonyl-CoA <=> Malonyl-[acyl-carrier protein]. Malonyl-CoA + Acyl-carrier protein <=> CoA + Malonyl-[acyl-carrier protein] (R01626, EC 2.3.1.39). Catalysed by [acyl-carrier-protein] S-malonyltransferase: D364_05660.
Step 3: From the substrate of step 1: Acetyl-CoA <=> Acetyl-[acyl-carrier protein]. Reaction R01624. No gene is listed for this step.
Step 4: Acetyl-[acyl-carrier protein] + Malonyl-[acyl-carrier protein] <=> Acetoacetyl-[acp]. Reaction R04355 (D364_13820, D364_05675, D364_09105), as in step 1 of module M00083.
Alternative to steps 3-4: Acetyl-CoA + Malonyl-[acyl-carrier protein] <=> Acetoacetyl-[acp]. Acetyl-CoA + Malonyl-[acyl-carrier protein] <=> Acetoacetyl-[acp] + CoA + CO2 (R10707, EC 2.3.1.180). Catalysed by 3-oxoacyl-[acyl-carrier-protein] synthase III: D364_05655.

[Pyruvate oxidation, pyruvate => acetyl-CoA (module M00307, complete in this genome)]
Step 1: Pyruvate + Thiamin diphosphate => 2-(alpha-Hydroxyethyl)thiamine diphosphate. Pyruvate + Thiamin diphosphate <=> 2-(alpha-Hydroxyethyl)thiamine diphosphate + CO2 (R00014, EC 1.2.4.1, 2.2.1.6). Catalysed by pyruvate dehydrogenase E1 component: aceE (D364_00550); acetolactate synthase I/II/III large subunit: D364_00365, D364_10580, D364_15725, D364_17295, D364_20825, D364_21740; acetolactate synthase I/III small subunit: ilvH, D364_20820; acetolactate synthase II small subunit: ilvM.
Step 2: 2-(alpha-Hydroxyethyl)thiamine diphosphate + Enzyme N6-(lipoyl)lysine <=> [Dihydrolipoyllysine-residue acetyltransferase] S-acetyldihydrolipoyllysine + Thiamin diphosphate (R03270, EC 1.2.4.1). Catalysed by pyruvate dehydrogenase E1 component: aceE.
Step 3: [Dihydrolipoyllysine-residue acetyltransferase] S-acetyldihydrolipoyllysine => Acetyl-CoA + Enzyme N6-(dihydrolipoyl)lysine. Acetyl-CoA + Enzyme N6-(dihydrolipoyl)lysine <=> CoA + [Dihydrolipoyllysine-residue acetyltransferase] S-acetyldihydrolipoyllysine (R02569, EC 2.3.1.12). Catalysed by pyruvate dehydrogenase E2 component (dihydrolipoyllysine-residue acetyltransferase): aceF (D364_00555), D364_01320.
Alternative to steps 1-3: Pyruvate <=> Acetyl-CoA. Pyruvate + CoA + NAD+ <=> Acetyl-CoA + CO2 + NADH + H+ (R00209, EC 1.2.1.104). Catalysed by pyruvate dehydrogenase E1 component: aceE; dihydrolipoyl dehydrogenase: D364_00560, D364_01315; pyruvate dehydrogenase E2 component (dihydrolipoyllysine-residue acetyltransferase): aceF, D364_01320. Alternatively: 2 Reduced ferredoxin + Acetyl-CoA + CO2 + 2 H+ <=> 2 Oxidized ferredoxin + Pyruvate + CoA (R01196, EC 1.2.7.1). Catalysed by pyruvate-ferredoxin/flavodoxin oxidoreductase: D364_07125. Alternatively: Pyruvate + CoA + Oxidized flavodoxin <=> Acetyl-CoA + CO2 + Reduced flavodoxin (R10866, EC 1.2.8.1). Catalysed by pyruvate-ferredoxin/flavodoxin oxidoreductase: D364_07125.
Step 4: Enzyme N6-(dihydrolipoyl)lysine <=> Enzyme N6-(lipoyl)lysine. Reaction R07618 (D364_00560, D364_01315), as in step 6 of module M00009.

[Glycogen biosynthesis, glucose-1P => glycogen/starch (module M00854, complete in this genome)]
Step 1: D-Glucose 1-phosphate <=> UDP-glucose. UTP + D-Glucose 1-phosphate <=> Diphosphate + UDP-glucose (R00289, EC 2.7.7.9). Catalysed by UTP--glucose-1-phosphate uridylyltransferase: D364_11270, D364_12820.
Step 2: UDP-glucose <=> Amylose. Reaction R00292. No gene is listed for this step.
Step 3: From the substrate of step 1: D-Glucose 1-phosphate <=> ADP-glucose. ATP + D-Glucose 1-phosphate <=> Diphosphate + ADP-glucose (R00948, EC 2.7.7.27). Catalysed by glucose-1-phosphate adenylyltransferase: glgC (D364_19425).
Step 4: ADP-glucose <=> Amylose. ADP-glucose + Amylose <=> ADP + Amylose (R02421, EC 2.4.1.21). Catalysed by starch synthase: glgA (D364_19420).
Step 5: Amylose <=> Starch (R02110, EC 2.4.1.18). Catalysed by 1,4-alpha-glucan branching enzyme: D364_19435.

[Lipoic acid biosynthesis, plants and bacteria, octanoyl-ACP => dihydrolipoyl-E2/H (module M00881, complete in this genome)]
Step 1: Octanoyl-[acp] <=> [Lipoyl-carrier protein E2]-N6-octanoyl-L-lysine. Octanoyl-[acp] + Lipoyl-carrier protein E2 <=> [Lipoyl-carrier protein E2]-N6-octanoyl-L-lysine + Acyl-carrier protein (R12427, EC 2.3.1.181). Catalysed by lipoyl(octanoyl) transferase: D364_03475.
Step 2: [Lipoyl-carrier protein E2]-N6-octanoyl-L-lysine <=> Enzyme N6-(dihydrolipoyl)lysine. [Lipoyl-carrier protein E2]-N6-octanoyl-L-lysine + [Fe-S] cluster scaffold protein carrying a [4Fe-4S]2+ cluster + 2 S-Adenosyl-L-methionine + 2 Reduced [2Fe-2S] ferredoxin + 8 H+ <=> Enzyme N6-(dihydrolipoyl)lysine + [Fe-S] cluster scaffold protein + 2 Hydrogen sulfide + 4 Fe2+ + 2 L-Methionine + 2 5'-Deoxyadenosine + 2 Oxidized [2Fe-2S] ferredoxin (R12423, EC 2.8.1.8). Catalysed by lipoyl synthase: D364_03465.
Step 3: From the substrate of step 1: Octanoyl-[acp] <=> [Glycine cleavage system H]-N6-octanoyl-L-lysine. Octanoyl-[acp] + Glycine cleavage system H <=> [Glycine cleavage system H]-N6-octanoyl-L-lysine + Acyl-carrier protein (R12428, EC 2.3.1.181). Catalysed by lipoyl(octanoyl) transferase: D364_03475.
Step 4: [Glycine cleavage system H]-N6-octanoyl-L-lysine <=> Dihydrolipoylprotein. [Glycine cleavage system H]-N6-octanoyl-L-lysine + [Fe-S] cluster scaffold protein carrying a [4Fe-4S]2+ cluster + 2 S-Adenosyl-L-methionine + 2 Reduced [2Fe-2S] ferredoxin + 8 H+ <=> Dihydrolipoylprotein + [Fe-S] cluster scaffold protein + 2 Hydrogen sulfide + 4 Fe2+ + 2 L-Methionine + 2 5'-Deoxyadenosine + 2 Oxidized [2Fe-2S] ferredoxin (R12424, EC 2.8.1.8). Catalysed by lipoyl synthase: D364_03465.

[Hydroxyproline degradation, trans-4-hydroxy-L-proline => 2-oxoglutarate (module M00948, complete in this genome)]
Step 1: Hydroxyproline <=> cis-4-Hydroxy-D-proline (R03296, EC 5.1.1.8). Catalysed by 4-hydroxyproline epimerase: D364_24425.
Step 2: cis-4-Hydroxy-D-proline <=> 1-Pyrroline-4-hydroxy-2-carboxylate. cis-4-Hydroxy-D-proline + Acceptor <=> 1-Pyrroline-4-hydroxy-2-carboxylate + Reduced acceptor (R11428, EC 1.5.99.-). Catalysed by D-hydroxyproline dehydrogenase subunit beta: D364_24420; D-hydroxyproline dehydrogenase subunit alpha: D364_24410; D-hydroxyproline dehydrogenase subunit gamma: D364_24415.
Step 3: 1-Pyrroline-4-hydroxy-2-carboxylate <=> 2,5-Dioxopentanoate. 1-Pyrroline-4-hydroxy-2-carboxylate + H2O <=> 2,5-Dioxopentanoate + Ammonia (R02280, EC 3.5.4.22). Catalysed by 1-pyrroline-4-hydroxy-2-carboxylate deaminase: D364_24435.
Step 4: 2,5-Dioxopentanoate <=> 2-Oxoglutarate. 2,5-Dioxopentanoate + NADP+ + H2O <=> 2-Oxoglutarate + NADPH + H+ (R00264, EC 1.2.1.26). Catalysed by 2,5-dioxopentanoate dehydrogenase: D364_24440.

[Thiamine salvage pathway, HMP/HET => TMP (module M00899, complete in this genome)]
Step 1: 5-(2-Hydroxyethyl)-4-methylthiazole <=> 4-Methyl-5-(2-phosphooxyethyl)thiazole. ATP + 5-(2-Hydroxyethyl)-4-methylthiazole <=> ADP + 4-Methyl-5-(2-phosphooxyethyl)thiazole (R04448, EC 2.7.1.50). Catalysed by hydroxyethylthiazole kinase: D364_13000.
Step 2: New starting compound: 4-Amino-5-hydroxymethyl-2-methylpyrimidine <=> 4-Amino-2-methyl-5-(phosphooxymethyl)pyrimidine. ATP + 4-Amino-5-hydroxymethyl-2-methylpyrimidine <=> ADP + 4-Amino-2-methyl-5-(phosphooxymethyl)pyrimidine (R03471, EC 2.7.1.49). Catalysed by hydroxymethylpyrimidine/phosphomethylpyrimidine kinase: D364_12995.
Step 3: 4-Amino-2-methyl-5-(phosphooxymethyl)pyrimidine <=> 4-Amino-5-hydroxymethyl-2-methylpyrimidine diphosphate. Reaction R04509 (D364_12995), as in step 7 of module M00127.
Step 4: 4-Amino-5-hydroxymethyl-2-methylpyrimidine diphosphate + 4-Methyl-5-(2-phosphooxyethyl)thiazole <=> Thiamin monophosphate. 4-Amino-5-hydroxymethyl-2-methylpyrimidine diphosphate + 4-Methyl-5-(2-phosphooxyethyl)thiazole <=> Diphosphate + Thiamin monophosphate (R03223, EC 2.5.1.3). Catalysed by thiamine-phosphate pyrophosphorylase: D364_22280.

[dTDP-D-Fuc4NAc biosynthesis, Glc-1P => dTDP-D-Fuc4NAc (module M01025, complete in this genome)]
Step 1: D-Glucose 1-phosphate <=> dTDP-glucose. dTTP + D-Glucose 1-phosphate <=> Diphosphate + dTDP-glucose (R02328, EC 2.7.7.24). Catalysed by glucose-1-phosphate thymidylyltransferase: D364_21850.
Step 2: dTDP-glucose <=> dTDP-4-oxo-6-deoxy-D-glucose. dTDP-glucose <=> dTDP-4-oxo-6-deoxy-D-glucose + H2O (R06513, EC 4.2.1.46). Catalysed by dTDP-glucose 4,6-dehydratase: D364_21845.
Step 3: dTDP-4-oxo-6-deoxy-D-glucose <=> dTDP-4-amino-4,6-dideoxy-D-galactose. dTDP-4-amino-4,6-dideoxy-D-galactose + 2-Oxoglutarate <=> dTDP-4-oxo-6-deoxy-D-glucose + L-Glutamate (R04438, EC 2.6.1.59). Catalysed by dTDP-4-amino-4,6-dideoxygalactose transaminase: D364_21860.
Step 4: dTDP-4-amino-4,6-dideoxy-D-galactose <=> dTDP-4-acetamido-4,6-dideoxy-alpha-D-galactose. Acetyl-CoA + dTDP-4-amino-4,6-dideoxy-D-galactose <=> CoA + dTDP-4-acetamido-4,6-dideoxy-alpha-D-galactose (R10142, EC 2.3.1.210). Catalysed by dTDP-4-amino-4,6-dideoxy-D-galactose acyltransferase: D364_21855.

[Serine biosynthesis, glycerate-3P => serine (module M00020, complete in this genome)]
Step 1: 3-Phospho-D-glycerate <=> 3-Phosphonooxypyruvate. 3-Phospho-D-glycerate + NAD+ <=> 3-Phosphonooxypyruvate + NADH + H+ (R01513, EC 1.1.1.95). Catalysed by D-3-phosphoglycerate dehydrogenase / 2-oxoglutarate reductase: D364_01285, D364_03340, D364_08310, D364_17235.
Step 2: 3-Phosphonooxypyruvate <=> O-Phospho-L-serine. O-Phospho-L-serine + 2-Oxoglutarate <=> 3-Phosphonooxypyruvate + L-Glutamate (R04173, EC 2.6.1.52). Catalysed by phosphoserine aminotransferase: D364_04900.
Step 3: O-Phospho-L-serine <=> L-Serine. O-Phospho-L-serine + H2O <=> L-Serine + Orthophosphate (R00582, EC 3.1.3.3). Catalysed by phosphoserine phosphatase: serB (D364_24710).

[Phenylalanine biosynthesis, chorismate => phenylpyruvate => phenylalanine (module M00024, complete in this genome)]
Step 1: Chorismate <=> Prephenate (R01715, EC 5.4.99.5). Catalysed by chorismate mutase / prephenate dehydratase: pheA (D364_14990); chorismate mutase / prephenate dehydrogenase: tyrA (D364_15000).
Step 2: Prephenate <=> Phenylpyruvate. Prephenate <=> Phenylpyruvate + H2O + CO2 (R01373, EC 4.2.1.51, 4.2.1.91). Catalysed by cyclohexadienyl dehydratase: D364_15200; chorismate mutase / prephenate dehydratase: pheA.
Step 3: Phenylpyruvate <=> L-Phenylalanine. L-Phenylalanine + 2-Oxoglutarate <=> Phenylpyruvate + L-Glutamate (R00694, EC 2.6.1.1, 2.6.1.57, 2.6.1.9). Catalysed by aspartate aminotransferase: D364_05000; histidinol-phosphate aminotransferase: D364_12650; aromatic-amino-acid transaminase: D364_07050, D364_22615.

[Tyrosine biosynthesis, chorismate => HPP => tyrosine (module M00025, complete in this genome)]
Step 1: Chorismate <=> Prephenate. Reaction R01715 (pheA, tyrA), as in step 1 of module M00024.
Step 2: Prephenate <=> 3-(4-Hydroxyphenyl)pyruvate. Prephenate + NAD+ <=> 3-(4-Hydroxyphenyl)pyruvate + CO2 + NADH + H+ (R01728, EC 1.3.1.12). Catalysed by chorismate mutase / prephenate dehydrogenase: tyrA.
Step 3: 3-(4-Hydroxyphenyl)pyruvate <=> L-Tyrosine. L-Tyrosine + 2-Oxoglutarate <=> 3-(4-Hydroxyphenyl)pyruvate + L-Glutamate (R00734, EC 2.6.1.1, 2.6.1.57, 2.6.1.9). Catalysed by aspartate aminotransferase: D364_05000; histidinol-phosphate aminotransferase: D364_12650; aromatic-amino-acid transaminase: D364_07050, D364_22615.

[Proline biosynthesis, glutamate => proline (module M00015, complete in this genome)]
Step 1: L-Glutamate <=> L-Glutamyl 5-phosphate. ATP + L-Glutamate <=> ADP + L-Glutamyl 5-phosphate (R00239, EC 2.7.2.11). Catalysed by glutamate 5-kinase: D364_01420.
Step 2: L-Glutamyl 5-phosphate <=> L-Glutamate 5-semialdehyde. L-Glutamate 5-semialdehyde + Orthophosphate + NADP+ <=> L-Glutamyl 5-phosphate + NADPH + H+ (R03313, EC 1.2.1.41). Catalysed by glutamate-5-semialdehyde dehydrogenase: D364_01415.
Step 3: L-Glutamate 5-semialdehyde <=> (S)-1-Pyrroline-5-carboxylate. L-Glutamate 5-semialdehyde <=> (S)-1-Pyrroline-5-carboxylate + H2O (R03314). Non-enzymatic.
Step 4: (S)-1-Pyrroline-5-carboxylate <=> L-Proline. L-Proline + NADP+ <=> (S)-1-Pyrroline-5-carboxylate + NADPH + H+ (R01251, EC 1.5.1.2). Catalysed by pyrroline-5-carboxylate reductase: D364_01675.
